Aminobenzoate degradation - Helicobacter pylori oki154
KEGG pathway hpye00627
Organism: Helicobacter pylori oki154 (Prokaryotes > Bacteria > Campylobacterota > Helicobacter)
Projected from a reference pathway through KEGG orthologs, so not all of it need apply to this organism.
Class: Metabolism > Xenobiotics biodegradation and metabolism

Reactions
- Phenol => 4-Hydroxybenzoate. 4-Hydroxybenzoate <=> Phenol + CO2 (R01238, EC 4.1.1.61). Catalysed by flavin prenyltransferase: HPOKI154_07385.
- Benzamide => Benzoate. Benzamide + H2O <=> Benzoate + Ammonia (R05590, EC 3.5.1.4). Catalysed by amidase: amiE (HPOKI154_01595).
